1382924.3 (emmamglass/PATHGENN): Taurine and hypotaurine metabolism
Organism: Helicobacter pylori oki422
3 reactions and 6 genes.
The model file names no subsystems; reactions are grouped by the subsystem or pathway that their identifiers have in BiGG, VMH, KEGG or MetaCyc, so a group may be only a fragment of its pathway.
The model names genes by KEGG entries, such as hpyo:HPOK113_0910. These are probably homologs, not this organism's own genes.

- ATP + Acetate <-> ADP + Acetylphosphate in the cytosol. Acetate Kinase (Ec:2.7.2.1) (EC 2.7.2.15), encoded by hpyo:HPOK113_0910 or hpyd:HPOKI128_04335.
- Phosphate + Acetyl-CoA <-> CoA + Acetylphosphate in the cytosol. Acetyl-Coa:Phosphate Acetyltransferase (EC 2.3.1.8), encoded by hpyo:HPOK113_0911 or hpp:HPP12_0903 or hpyl:HPOK310_0857.
- Taurine + (5-L-Glutamyl)-peptide <-> 5-Glutamyl-taurine + Peptide in the cytosol. (5-L-Glutamyl)-Peptide:Taurine 5-Glutamyltransferase (EC 2.3.2.2), encoded by hpyb:HPOKI102_05895.